One subsystem of AGORA2 Acinetobacter baumannii AB 909 05, a genome-scale metabolic model of Acinetobacter baumannii AB 909 05, version 2.01: 157 reactions and 108 genes.

1. Demand for ATP, Cytosolic
   ATP + H2O => ADP + H+ + phosphate  (cytosol)
   MetaNetX MNXR892

2. DNA replication
   => DNA replication  (cytosol)
   Genes: B767_RS0109745 and B767_RS0115435 and (B767_RS0113540 or B767_RS0108980) and B767_RS0113885 and B767_RS0109750 and B767_RS0118780 and unknown gene and (B767_RS0117870 or B767_RS0113245) and unknown gene and B767_RS0109630 and B767_RS0104140 and B767_RS0104155 and B767_RS0112920 and B767_RS0102595 and B767_RS0104150 and unknown gene and B767_RS0111440 and unknown gene and (B767_RS0101245 or B767_RS0101235 or B767_RS0110920) and unknown gene and B767_RS0106645 and B767_RS0112845 and B767_RS0106655

3. Protein biosynthesis
   => Protein biosynthesis  (cytosol)
   Genes: B767_RS0101795 and B767_RS0116270 and B767_RS0100925 and B767_RS0103320 and B767_RS0101870 and B767_RS0119160 and B767_RS0104375 and B767_RS0108550 and B767_RS0101830 and B767_RS0101850 and B767_RS0106550 and B767_RS0104430 and B767_RS0101815 and B767_RS0101875 and B767_RS0102140 and B767_RS0101825 and B767_RS0118510 and unknown gene and B767_RS0101805 and B767_RS0104160 and B767_RS0101580 and B767_RS0101910 and B767_RS0106140 and B767_RS0101575 and B767_RS0111960 and B767_RS0112410 and B767_RS0101840 and B767_RS0101865 and (B767_RS0102695 or B767_RS0105230) and B767_RS0114270 and B767_RS0111965 and B767_RS0101900 and B767_RS0101890 and B767_RS0104090 and B767_RS0101790 and B767_RS0118825 and B767_RS0110860 and B767_RS0110385 and B767_RS0109725 and B767_RS0100920 and B767_RS0114645 and unknown gene and B767_RS0105795 and B767_RS0104405 and B767_RS0102555 and B767_RS0103330 and B767_RS0115980 and B767_RS0118830 and B767_RS0101855 and B767_RS0105645 and B767_RS0112855 and B767_RS0115500 and B767_RS0101885 and B767_RS0119105 and B767_RS0101895 and B767_RS0101800 and B767_RS0101835 and B767_RS0105580 and B767_RS0101845 and B767_RS0101810 and B767_RS0101820 and B767_RS0114255 and B767_RS0117400 and B767_RS0104340 and B767_RS0105665 and B767_RS0115985 and B767_RS0105650 and B767_RS0101785 and B767_RS0100930 and B767_RS0101775 and B767_RS0104380 and B767_RS0101860 and B767_RS0103325 and B767_RS0115990 and B767_RS0101780 and B767_RS0104400 and B767_RS0102135

4. RNA transcription
   => RNA transcription  (cytosol)
   Genes: B767_RS0110745 and B767_RS0115995 and B767_RS0116000 and B767_RS0101905 and B767_RS0114325 and unknown gene and B767_RS0114265 and B767_RS0105715 and B767_RS0104165 and B767_RS0112250 and unknown gene and B767_RS0114420 and unknown gene

Boundary reactions, cytosol, leaves the system: 4-Hydroxy-benzyl alcohol; 5-deoxyribose; 5-Methylthio-D-ribose; S-Adenosyl-4-methylthio-2-oxobutanoate; Sodium; Biotin; 5-Deoxyadenosine; [ThiS protein].

Boundary reactions, extracellular space, both ways: 2-Hydroxyphenylacetate; 4-Aminobutanoate; 4-hydroxyphenylacetate; 7-Aminoclonazepam; Malonate; L-cysteate(1-); Acetate; Acetoacetate; Acetaldehyde; N-acetyl-D-glucosamine; Adenine; Adenosylcobalamin; 2-Oxoglutarate; D-alanine; L-alanine; L-alanyl-L-aspartate; L-alanyl-L-glutamine; L-alanyl-L-glutamate; L-alanylglycine; L-alanyl-L-histidine; L-alanyl-L-leucine; L-alanyl-L-threonine; Allantoin; 7-Amino Nitrozepam; Arbutin; L-arginine; L-aspartate; (R)-3-hydroxybutyrate; Butyrate; butanesulfonate; calcium(2+); Cob(I)alamin; Cob(II)alamin; Cadmium; L-cysteinylglycine; Chloramphenicol; Choline; Citrate; Chloride; Carbon dioxide; Co2+; cytosine; Cu2+; Cyanate; Clonazepam; ethanesulfonate; Ethanol; Fe2+; Fe3+; Ferrichrome; D-Fructose; Fumarate; D-Galactonate; galactitol; D-Glucosamine; glycolaldehyde; D-glucose; L-glutamate; Glycine; Glycyl-L-asparagine; Glycyl-L-aspartate; glycine betaine; Gly-Cys; Glycyl-L-glutamine; Glycyl-L-glutamate; Glycylleucine; Glycyl-L-methionine; Glycylphenylalanine; Glycylproline; Glycyl-L-tyrosine; proton; Water; Hexadecanoate (n-C16:0); hexanesulfonate; Hg2+; L-histidine; Hypoxanthine; L-isoleucine; Isethionic acid; potassium; D-lactate; L-lactate; L-leucine; L-lysine; L-malate; Maltose; D-Mannose; methanol; D-Methionine; L-methionine; L-methionyl-L-alanine; L-methionine-R-sulfoxide; L-Methionine Sulfoxide; magnesium; Mn2+; D-Mannitol; 3-(n-Morpholino)Propanesulfonic Acid; Menaquinone 8; methanesulfonate; Sodium; Nicotinate; Nitrosochloramphenicol; Ammonium; NMN; Nitrite; Nitrate; Nitrazepam, Benzalin, Neozepam; O2; octadecanoate (n-C18:0); Ornithine; oxalate(2-); phenylacetate; Lead; L-phenylalanine; Protoheme; keto-phenylpyruvate; hydrogenphosphate; Pimelate; (R)-Pantothenate; Diphosphate; L-proline; Riboflavin; Salicin; D-glucitol; D-serine; L-serine; sulfate; Spermidine; Succinate; Sucrose; sulfoacetate; Taurine; Thiamin; Trehalose; L-tryptophan; thiosulfate(2-); tetradecanoate (n-C14:0); L-tyrosine; uracil; L-valine; Xanthine; Zinc.

Boundary reactions, cytosol, both ways: Produced biomass; Sulfur; Thiocarboxy-[ThiS protein].

Subsystem: Exchange/demand reaction